Cardiolipin Biosynthesis CL(22:5(4Z,7Z,10Z,13Z,16Z)/18:4(6Z,9Z,12Z,15Z)/14:0/18:4(6Z,9Z,12Z,15Z)) (SMP0327035)

Organism: Mus musculus
Category: Metabolite Pathway / Metabolic

Summary:
Cardiolipin (CL) is an important component of the inner mitochondrial membrane where it constitutes about 20% of the total lipid composition. It is essential for the optimal function of numerous enzymes that are involved in mitochondrial energy metabolism (Wikipedia). Cardiolipin biosynthesis occurs mainly in the mitochondria, but there also exists an alternative synthesis route for CDP-diacylglycerol that takes place in the endoplasmic reticulum. This second route may supplement this pathway. All membrane-localized enzymes are coloured dark green in the image. First, dihydroxyacetone phosphate (or glycerone phosphate) from glycolysis is used by the cytosolic enzyme glycerol-3-phosphate dehydrogenase [NAD(+)] to synthesize sn-glycerol 3-phosphate. Second, the mitochondrial outer membrane enzyme glycerol-3-phosphate acyltransferase esterifies an acyl-group to the sn-1 position of sn-glycerol 3-phosphate to form 1-acyl-sn-glycerol 3-phosphate (lysophosphatidic acid or LPA). Third, the enzyme 1-acyl-sn-glycerol-3-phosphate acyltransferase converts LPA into phosphatidic acid (PA or 1,2-diacyl-sn-glycerol 3-phosphate) by esterifying an acyl-group to the sn-2 position of the glycerol backbone. PA is then transferred to the inner mitochondrial membrane to continue cardiolipin synthesis. Fourth, magnesium-dependent phosphatidate cytidylyltransferase catalyzes the conversion of PA into CDP-diacylglycerol. Fifth, CDP-diacylglycerol--glycerol-3-phosphate 3-phosphatidyltransferase synthesizes phosphatidylglycerophosphate (PGP). Sixth, phosphatidylglycerophosphatase and protein-tyrosine phosphatase dephosphorylates PGP to form phosphatidylglycerol (PG). Last, cardiolipin synthase catalyzes the synthesis of cardiolipin by transferring a phosphatidyl group from a second CDP-diacylglycerol to PG. It requires a divalent metal cation cofactor.

References:
PMID 3027100, PMID 3755721, PMID 3015943, PMID 1721057, PMID 16682971, PMID 16141072